Path2Models BMID000000140259: D-Glutamine and D-glutamate metabolism
Organism: Bacillus amyloliquefaciens LL3
7 reactions and 12 genes.
The model assigns no subsystems; reactions are grouped by the KEGG pathway of their KEGG reaction, so a group may be only a fragment of its pathway. Arrows are two-way because the pipeline did not curate directions.

1. L-Glutamine amidohydrolase, EC 1.4.1.13, 1.4.7.1, 3.5.1.2, 3.5.1.38, 4.3.3.6, 6.3.5.4, 6.3.5.5
   H2O + L-glutamine zwitterion ⇌ NH4(+) + L-glutamate  (intracellular)
   Genes: LL3_00229 or LL3_01638 or LL3_01907
   KEGG R00256

2. L-glutamate:NAD+ oxidoreductase (deaminating), EC 1.4.1.2, 1.4.1.3, 1.4.1.4
   H2O + NAD(+) + L-glutamate ⇌ H(+) + NADH(2-) + NH4(+) + 2-oxoglutarate  (intracellular)
   Genes: LL3_02480 or LL3_03925 or LL3_01036 or LL3_02043 or LL3_02044 or LL3_02418
   KEGG R00243

3. L-Glutamate:NADP+ oxidoreductase (deaminating), EC 1.4.1.13, 1.4.1.2, 1.4.1.3, 1.4.1.4
   H2O + NADP(+) + L-glutamate ⇌ H(+) + NH4(+) + 2-oxoglutarate + NADPH  (intracellular)
   Genes: LL3_01036 or LL3_02043 or LL3_02044 or LL3_02418 or LL3_02480 or LL3_03925
   KEGG R00248

4. D-Glutamine amidohydrolase, EC 3.5.1.2, 3.5.1.35, 3.5.1.38
   NH4(+) + D-glutamate ⇌ D-glutamine + H2O  (intracellular)
   Genes: LL3_00229 or LL3_01638
   KEGG R01579

5. glutamate racemase, EC 5.1.1.3
   L-glutamate ⇌ D-glutamate  (intracellular)
   Genes: LL3_02926
   KEGG R00260

6. UDP-N-acetylmuramoyl-L-alanine:D-glutamate ligase(ADP-forming), EC 6.3.2.9
   H(+) + ADP + phosphate + UDP-N-acetylmuramoyl-L-alanyl-D-glutamate(4-) ⇌ UDP-N-acetylmuramoyl-L-alaninate(3-) + ATP + D-glutamate  (intracellular)
   Genes: LL3_01677
   KEGG R02783

7. UDP-N-acetylmuramate:L-alanine ligase (ADP-forming), EC 6.3.2.8
   H(+) + UDP-N-acetylmuramoyl-L-alaninate(3-) + ADP + phosphate ⇌ ATP + L-alanine zwitterion + UDP-N-acetyl-alpha-D-muramate  (intracellular)
   Genes: LL3_03070
   KEGG R03193